Aminoacyl-tRNA biosynthesis - Alteromonas stellipolaris LMG 21856
KEGG pathway asp00970
Organism: Alteromonas stellipolaris LMG 21856 (Prokaryotes > Bacteria > other Gammaproteobacteria > Alteromonas)
Projected from a reference pathway through KEGG orthologs, so not all of it need apply to this organism.
Class: Genetic Information Processing > Translation

Reactions
* L-Tyrosine => L-Tyrosyl-tRNA(Tyr). ATP + L-Tyrosine + tRNA(Tyr) <=> AMP + Diphosphate + L-Tyrosyl-tRNA(Tyr) (R02918, EC 6.1.1.1). Catalysed by tyrosyl-tRNA synthetase: AOR13_303.
* L-Alanine => L-Alanyl-tRNA. ATP + L-Alanine + tRNA(Ala) <=> AMP + Diphosphate + L-Alanyl-tRNA (R03038, EC 6.1.1.7). Catalysed by alanyl-tRNA synthetase: AOR13_2421.
* L-Arginine => L-Arginyl-tRNA(Arg). ATP + L-Arginine + tRNA(Arg) <=> AMP + Diphosphate + L-Arginyl-tRNA(Arg) (R03646, EC 6.1.1.19). Catalysed by arginyl-tRNA synthetase: AOR13_2365.
* L-Asparagine => L-Asparaginyl-tRNA(Asn). ATP + L-Asparagine + tRNA(Asn) <=> AMP + Diphosphate + L-Asparaginyl-tRNA(Asn) (R03648, EC 6.1.1.22). Catalysed by asparaginyl-tRNA synthetase: AOR13_2172.
* L-Cysteine => L-Cysteinyl-tRNA(Cys). ATP + L-Cysteine + tRNA(Cys) <=> AMP + Diphosphate + L-Cysteinyl-tRNA(Cys) (R03650, EC 6.1.1.16). Catalysed by cysteinyl-tRNA synthetase: AOR13_1058.
* L-Glutamine => Glutaminyl-tRNA. ATP + L-Glutamine + tRNA(Gln) <=> AMP + Diphosphate + Glutaminyl-tRNA (R03652, EC 6.1.1.18). Catalysed by glutaminyl-tRNA synthetase: AOR13_1425.
* Glycine => Glycyl-tRNA(Gly). ATP + Glycine + tRNA(Gly) <=> AMP + Diphosphate + Glycyl-tRNA(Gly) (R03654, EC 6.1.1.14). Catalysed by glycyl-tRNA synthetase alpha chain: AOR13_3516; glycyl-tRNA synthetase beta chain: AOR13_3517.
* L-Histidine => L-Histidyl-tRNA(His). ATP + L-Histidine + tRNA(His) <=> AMP + Diphosphate + L-Histidyl-tRNA(His) (R03655, EC 6.1.1.21). Catalysed by histidyl-tRNA synthetase: AOR13_789.
* L-Isoleucine => L-Isoleucyl-tRNA(Ile). ATP + L-Isoleucine + tRNA(Ile) <=> AMP + Diphosphate + L-Isoleucyl-tRNA(Ile) (R03656, EC 6.1.1.5). Catalysed by isoleucyl-tRNA synthetase: AOR13_830.
* L-Leucine => L-Leucyl-tRNA. ATP + L-Leucine + tRNA(Leu) <=> AMP + Diphosphate + L-Leucyl-tRNA (R03657, EC 6.1.1.4). Catalysed by leucyl-tRNA synthetase: AOR13_1761.
* L-Lysine => L-Lysyl-tRNA. ATP + L-Lysine + tRNA(Lys) <=> AMP + Diphosphate + L-Lysyl-tRNA (R03658, EC 6.1.1.6). Catalysed by lysyl-tRNA synthetase, class II: AOR13_2356.
* L-Methionine => L-Methionyl-tRNA. ATP + L-Methionine + tRNA(Met) <=> AMP + Diphosphate + L-Methionyl-tRNA (R03659, EC 6.1.1.10). Catalysed by methionyl-tRNA synthetase: AOR13_1064.
* L-Methionyl-tRNA + 10-Formyltetrahydrofolate <=> Tetrahydrofolate + N-Formylmethionyl-tRNA (R03940, EC 2.1.2.9). Catalysed by methionyl-tRNA formyltransferase: AOR13_3504.
* L-Phenylalanine => L-Phenylalanyl-tRNA(Phe). ATP + L-Phenylalanine + tRNA(Phe) <=> AMP + Diphosphate + L-Phenylalanyl-tRNA(Phe) (R03660, EC 6.1.1.20). Catalysed by phenylalanyl-tRNA synthetase alpha chain: AOR13_1945; phenylalanyl-tRNA synthetase beta chain: AOR13_1944.
* L-Proline => L-Prolyl-tRNA(Pro). ATP + L-Proline + tRNA(Pro) <=> AMP + Diphosphate + L-Prolyl-tRNA(Pro) (R03661, EC 6.1.1.15). Catalysed by prolyl-tRNA synthetase: AOR13_800.
* L-Serine => L-Seryl-tRNA(Ser). ATP + L-Serine + tRNA(Ser) <=> AMP + Diphosphate + L-Seryl-tRNA(Ser) (R03662, EC 6.1.1.11). Catalysed by seryl-tRNA synthetase: AOR13_1596.
* L-Threonine => L-Threonyl-tRNA(Thr). ATP + L-Threonine + tRNA(Thr) <=> AMP + Diphosphate + L-Threonyl-tRNA(Thr) (R03663, EC 6.1.1.3). Catalysed by threonyl-tRNA synthetase: AOR13_1973.
* L-Tryptophan => L-Tryptophanyl-tRNA(Trp). ATP + L-Tryptophan + tRNA(Trp) <=> AMP + Diphosphate + L-Tryptophanyl-tRNA(Trp) (R03664, EC 6.1.1.2). Catalysed by tryptophanyl-tRNA synthetase: AOR13_3110.
* L-Valine => L-Valyl-tRNA(Val). ATP + L-Valine + tRNA(Val) <=> AMP + Diphosphate + L-Valyl-tRNA(Val) (R03665, EC 6.1.1.9). Catalysed by valyl-tRNA synthetase: AOR13_263.
* L-Aspartate => L-Aspartyl-tRNA(Asp). tRNA(Asp) + L-Aspartate + ATP <=> L-Aspartyl-tRNA(Asp) + Diphosphate + AMP (R05577, EC 6.1.1.12). Catalysed by aspartyl-tRNA synthetase: AOR13_2228.
* L-Glutamate => L-Glutamyl-tRNA(Glu). tRNA(Glu) + L-Glutamate + ATP <=> L-Glutamyl-tRNA(Glu) + Diphosphate + AMP (R05578, EC 6.1.1.17). Catalysed by glutamyl-tRNA synthetase: AOR13_2145.
* L-Serine => L-Seryl-tRNA(Sec). ATP + L-Serine + tRNA(Sec) <=> AMP + Diphosphate + L-Seryl-tRNA(Sec) (R08218, EC 6.1.1.11). Catalysed by seryl-tRNA synthetase: AOR13_1596.

Other genes on the map
* AOR13_2144: tRNA-Ala [K14218]
* AOR13_4067: tRNA-Ala [K14218]
* AOR13_2417: tRNA-Arg [K14219]
* AOR13_2418: tRNA-Arg [K14219]
* AOR13_2520: tRNA-Arg [K14219]
* AOR13_3439: tRNA-Arg [K14219]
* AOR13_805: tRNA-Arg [K14219]
* AOR13_2305: tRNA-Asn [K14220]
* AOR13_2306: tRNA-Asn [K14220]
* AOR13_1885: tRNA-Asp [K14221]
* AOR13_1886: tRNA-Asp [K14221]
* AOR13_1887: tRNA-Asp [K14221]
* AOR13_1888: tRNA-Asp [K14221]
* AOR13_1571: tRNA-Cys [K14222]
* AOR13_2050: tRNA-Gln [K14223]
* AOR13_2061: tRNA-Gln [K14223]
* AOR13_2062: tRNA-Gln [K14223]
* AOR13_2140: tRNA-Glu [K14224]
* AOR13_2141: tRNA-Glu [K14224]
* AOR13_2142: tRNA-Glu [K14224]
* AOR13_2143: tRNA-Glu [K14224]
* AOR13_1572: tRNA-Gly [K14225]
* AOR13_3055: tRNA-Gly [K14225]
* AOR13_3056: tRNA-Gly [K14225]
* AOR13_7: tRNA-Gly [K14225]
* AOR13_806: tRNA-His [K14226]
* AOR13_4066: tRNA-Ile [K14227]
* AOR13_1570: tRNA-Leu [K14228]
* AOR13_1752: tRNA-Leu [K14228]
* AOR13_2060: tRNA-Leu [K14228]
* AOR13_244: tRNA-Leu [K14228]
* AOR13_807: tRNA-Leu [K14228]
* AOR13_2214: tRNA-Lys [K14229]
* AOR13_2215: tRNA-Lys [K14229]
* AOR13_2216: tRNA-Lys [K14229]
* AOR13_1302: tRNA-Met [K14230]
* AOR13_1303: tRNA-Met [K14230]
* AOR13_2059: tRNA-Met [K14230]
* AOR13_2631: tRNA-Met [K14230]
* AOR13_3209: tRNA-Phe [K14231]
* AOR13_1068: tRNA-Pro [K14232]
* AOR13_804: tRNA-Pro [K14232]
* AOR13_808: tRNA-Pro [K14232]
* AOR13_1579: tRNA-Ser [K14233]
* AOR13_1580: tRNA-Ser [K14233]
* AOR13_1588: tRNA-Ser [K14233]
* AOR13_2212: tRNA-Ser [K14233]
* AOR13_2419: tRNA-Ser [K14233]
* AOR13_3031: tRNA-Thr [K14234]
* AOR13_5: tRNA-Thr [K14234]
* AOR13_8: tRNA-Thr [K14234]
* AOR13_2374: tRNA-Trp [K14235]
* AOR13_3901: tRNA-Trp [K14235]
* AOR13_6: tRNA-Tyr [K14236]
* AOR13_2012: tRNA-Val [K14237]
* AOR13_2146: tRNA-Val [K14237]
* AOR13_2147: tRNA-Val [K14237]
* AOR13_2148: tRNA-Val [K14237]
